Reactions with no subsystem in Leptospira borgpetersenii
Subsystem of 174.80 (emmamglass/PATHGENN), a genome-scale metabolic model of Leptospira borgpetersenii. It holds 100 reactions and 151 genes.
Gene identifiers with a prefix, such as por:APT59_05425, appear to be sequence matches in KEGG and can belong to other species.

1. Hydrogen Sulfide Nadp Oxidoreductase (rxn31408_c)
   NADP + H2S + 3 H2O ⇌ NADPH + Sulfite + 5 H+  (cytosol)
   Genes: por:APT59_05425 or lbl:LBL_0234

2. O3-Acetyl-L-serine acetate-lyase (adding hydrogen sulfide) (rxn33241_c), EC 2.5.1.47, 2.5.1.49
   H2S2O3 + O-Acetyl-L-serine + trdrd ⇌ trdox + Acetate + H+ + Sulfite + L-Cysteine  (cytosol)
   Genes: lbj:LBJ_1097 or lmay:DPV73_13490 or lbj:LBJ_1227

3. Citrate Oxaloacetate-Lyase (Forming Acetate From The Pro-S Carboxymethyl Group Of Citrate) (rxn00265_c), EC 4.1.3.6
   Citrate ⇌ Acetate + Oxaloacetate  (cytosol)
   Genes: lbj:LBJ_2023

4. thiazole phosphate synthesis (ribose 5-phosphate), yeast-specifc (rxn09630_c)
   Glycine + H+ + L-Cysteine + ribose-5-phosphate + O-Acetyl-L-homoserine → 3 H2O + CO2 + NH3 + Pyruvate + Acetate + GABA + 4-Methyl-5--2-phosphoethyl-thiazole  (cytosol)

5. (S)-2-Acetolactate pyruvate-lyase (carboxylating) (rxn34626_c), EC 2.2.1.6
   2-Hydroxyethyl-ThPP + Pyruvate ⇌ (2S)-2-hydroxy-2-methyl-3-oxobutanoate + TPP  (cytosol)
   Genes: lbj:LBJ_1076 or rub:GBA63_11955 or lbj:LBJ_1077

6. (S)-2-Aceto-2-hydroxybutanoate pyruvate-lyase (carboxylating) (rxn31792_c), EC 2.2.1.6
   2-Oxobutyrate + 2-Hydroxyethyl-ThPP ⇌ 2-Aceto-2-hydroxybutanoate + TPP  (cytosol)
   Genes: lbj:LBJ_1076 or rub:GBA63_11955 or lbj:LBJ_1077

7. 2-Acetolactate pyruvate-lyase (carboxylating) (rxn33391_c), EC 2.2.1.6
   Pyruvate + 2-Hydroxyethyl-ThPP ⇌ TPP + ALCTT  (cytosol)
   Genes: lbj:LBJ_1076 or rub:GBA63_11955 or lbj:LBJ_1077

8. PYRUVATEDECARB-RXN (rxn38276_c), EC 1.2.4.1
   Pyruvate + H+ + Lipoamide → CO2 + S-Acetyldihydrolipoamide  (cytosol)
   Genes: lbl:LBL_1318 or lbj:LBJ_1967

9. Protein biosynthesis (protein_rxn)
   0.5 L-Alanine + 0.25 L-Arginine + 0.5 L-Asparagine + 0.5 L-Aspartate + 0.05 L-Cysteine + 0.25 L-Glutamine + 0.5 L-Glutamate + 0.5 Glycine + 0.05 L-Histidine + 0.5 L-Isoleucine + 0.5 L-Leucine + 0.5 L-Lysine + 0.25 L-Methionine + 0.5 L-Phenylalanine + 0.25 L-Proline + 0.5 L-Serine + 0.5 L-Threonine + 0.05 L-Tryptophan + 0.25 L-Tyrosine + 0.5 L-Valine + H2O + 20 ATP → Protein biosynthesis + 20 ADP + 20 Phosphate  (cytosol)

10. Biomass Reaction (biomass_GmNeg)
   0.4 Protein biosynthesis + 0.15 RNA transcription + 0.05 DNA replication + 0.05 Lipid + 0.2 Cofactor Pool + 20 H2O + 20 ATP → Biomass + 20 ADP + 20 Phosphate  (cytosol)

11. UDP-N-acetyl-D-glucosamine:protein-O-beta-N-acetyl-D-glucosaminyl transferase (rxn16520_c), EC 2.4.1.255
   UDP-N-acetylglucosamine + [Protein]-L-serine ⇌ UDP + [Protein]-3-O-(N-acetyl-D-glucosaminyl)-L-serine  (cytosol)
   Genes: mthd:A3224_11795 or sye:Syncc9902_0114 or tvi:Thivi_0880

12. dTDPglucose 4-epimerase (rxn32605_c), EC 5.1.3.2
   dTDPglucose ⇌ dTDP-galactose  (cytosol)
   Genes: macr:BHM04_11820 or lmay:DPV73_15830 or tig:THII_0054 or ant:Arnit_2555 or ant:Arnit_2552 or ebs:ECTOBSL9_2781 or tcb:TCARB_0883 or lbj:LBJ_0407 or lis:LIL_12325 or lbj:LBJ_2956

13. 2-Propyn-1-al:NAD+ oxidoreductase (rxn32956_c), EC 1.2.1.3
   2-Propyn-1-al + H2O + NAD ⇌ Propynoate + NADH + 2 H+  (cytosol)
   Genes: lbj:LBJ_0465 or sld:T261_0279

14. Pled (rxn26310_c), EC 2.7.7.65
   2 GTP ⇌ cdiGMP + 2 PPi + 2 H+  (cytosol)
   Genes: pdx:Psed_6431 or tph:TPChic_0981 or afw:Anae109_2257 or tjr:TherJR_1765 or pcay:FRD00_14370 or twi:Thewi_2301 or slac:SKTS_23530 or ppsc:EHS13_33865 or dms:E8L03_02300 or csn:Cyast_1025 or mbu:Mbur_1899 or ahs:AHALO_1314 or acp:A2cp1_2585 or mpy:Mpsy_3013 or agv:OJF2_49420 or des:DSOUD_1479 or dak:DaAHT2_1538 or sua:Saut_0637 or pseg:D3H65_14115 or dwd:DSCW_56680 or acy:Anacy_4400 or aab:A4R43_11530 or mthr:MSTHT_0740 or ppd:Ppro_1380 or dsf:UWK_03168 or htr:EPV75_06100 or din:Selin_2550 or gba:J421_2715 or pace:A6070_09145 or dwd:DSCW_34400 or mbu:Mbur_2108 or tjr:TherJR_0424 or wsu:WS0414

15. Phosphodiesterase (Misleading) (rxn26073_c), EC 3.1.4.52
   H2O + cdiGMP ⇌ 5'-Phosphoguanylyl(3'->5')guanosine + H+  (cytosol)
   Genes: vas:GT360_09370 or lew:DAI21_21145 or salh:HMF8227_02526 or amac:MASE_09290 or scot:HBA18_16695 or esc:Entcl_0775 or sks:FCN78_13890 or kor:AWR26_15100 or enf:AKI40_0896

16. N-Acetylmuramoyl-Ala amidohydrolase (rxn02875_c), EC 3.5.1.28
   N-Acetylmuramoyl-Ala + H2O ⇌ N-Acetyl-D-muramoate + L-Alanine  (cytosol)
   Genes: cpo:COPRO5265_1143 or cth:Cthe_0605 or lbj:LBJ_2501 or lbj:LBJ_1361 or lbj:LBJ_2577

17. biotin carboxylase (rxn34708_c), EC 6.3.4.14
   Holo-[carboxylase] + ATP + H2CO3 ⇌ Carboxybiotin-carboxyl-carrier protein + ADP + Phosphate + H+  (cytosol)
   Genes: msv:Mesil_2028

18. GDP-mannose:D-Glc-beta-(1->4)-Glc-alpha-1-diphospho-ditrans,octacis-undecaprenol 3-alpha-mannosyltransferase (rxn16581_c), EC 2.4.1.252
   D-Glc-beta-(1->4)-Glc-alpha-1-diphospho-ditrans,octacis-undecaprenol + GDP-mannose ⇌ GDP + D-Man-alpha-(1->3)-D-Glc-beta-(1->4)-D-Glc-alpha-1-diphospho-ditrans,octacis-undecaprenol  (cytosol)
   Genes: mmb:Mmol_1788

19. (5-L-Glutamyl)-Peptide:Se-Methylselenocysteine 5-Glutamyltransferase (rxn06817_c), EC 2.3.2.2
   Se-Methylselenocysteine + (5-L-Glutamyl)-peptide ⇌ 5-L-Glutamyl-Se-methylselenocysteine + Peptide  (cytosol)
   Genes: lbj:LBJ_1904 or hpaz:K756_11830

20. gamma-glutamyltranspeptidase family protein (rxn31675_c), EC 2.3.2.2
   Leukotriene C4 + H2O ⇌ LTD4 + 2-Aminoglutaric acid  (cytosol)
   Genes: lbj:LBJ_1904 or hpaz:K756_11830

21. Gamma Glutamyl Beta Aminopropiononitrile Amidohydrolase (rxn31443_c)
   2-Aminoglutaric acid + H+ + L-3-Cyanoalanine → gamma-Glutamyl-3-aminopropiononitrile + H2O + CO2  (cytosol)
   Genes: lbj:LBJ_1904 or hpaz:K756_11830

22. NADH:(quinone-acceptor) oxidoreductase (rxn06429_c), EC 1.6.5.2
   Vitamin K + NADH + H+ ⇌ Reduced Vitamin K + NAD  (cytosol)
   Genes: dat:HRM2_16600 or tmo:TMO_c0137 or pact:CA264_10595

23. 4a-hydroxytetrahydrobiopterin hydro-lyase (rxn03236_c), EC 4.2.1.96
   4a-Hydroxytetrahydrobiopterin ⇌ Dihydrobiopterin + H2O  (cytosol)
   Genes: lbl:LBL_4260

24. 3'(2'),5'-BISPHOSPHATE-NUCLEOTIDASE-RXN (rxn32810_c), EC 3.1.3.7
   Adenosine 3-5-bisphosphate + H2O → Phosphate + AMP  (cytosol)
   Genes: kst:KSMBR1_2007 or dal:Dalk_2742

25. ATP:adenylylsulfate 3'-phosphotransferase (rxn03372_c), EC 2.7.1.25
   ATP + Adenylylselenate ⇌ 3'-Phosphoadenylylselenate + ADP + H+  (cytosol)
   Genes: cdq:BOQ54_18705 or oca:OCAR_7391 or azc:AZC_0928 or rpt:Rpal_0824 or nmv:NITMOv2_0338

26. N-acyl-L-homoserine-lactone lactonohydrolase (rxn14399_c), EC 3.1.1.81
   N-Acyl-L-homoserine lactone + H2O ⇌ N-Acyl-L-homoserine + H+  (cytosol)
   Genes: lbl:LBL_0193 or dax:FDQ92_10490

27. (FeFe)-hydrogenase (rxn35454_c), EC 1.12.7.2, 1.12.99.-
   2 H+ + 2 Reducedferredoxin ⇌ 2 Oxidizedferredoxin + H2  (cytosol)
   Genes: bih:BIP78_0246 or nth:Nther_0884 or thg:TCELL_1277 or tsc:TSC_c14200 or hut:Huta_2227 or emi:Emin_1130

28. Zeta Carotene Hydrogen Donor Oxygen Oxidoreductase (rxn31452_c)
   Neurosporene + H2 → zeta-Carotene  (cytosol)
   Genes: pof:GS400_07980

29. Fructokinase (rxn33497_c), EC 2.7.1.1, 2.7.1.4
   ATP + D-Fructose ⇌ ADP + H+ + D-fructose-6-phosphate  (cytosol)
   Genes: bme:BMEI1779

30. 4-amino-4-deoxy-alpha-L-arabinopyranosyl ditrans,octacis-undecaprenyl phosphate:KDO2-lipid A 4-amino-4-deoxy-alpha-L-arabinopyranosyltransferase (rxn16623_c), EC 2.4.2.43
   kdo2-lipid a + Undecaprenyl phosphate alpha-L-Ara4N ⇌ alpha-Kdo-(2->4)-alpha-Kdo-(2->6)-[4-P-L-Ara4N]-lipid A + (2Z,6Z,10Z,14Z,18Z,22Z,26Z,30Z,34E,38E)-3,7,11,15,19,23,27,31,35,39,43-undecamethyltetratetraconta-2,6,10,14,18,22,26,30,34,38,42-undecaen-1-yl phosphate  (cytosol)
   Genes: lrs:PX52LOC_02668

31. Undecaprenyl Phosphate-Alpha-L-Ara4N Transferase (rxn22826_c), EC 2.4.2.43
   Lipid IV(A) + Undecaprenyl phosphate alpha-L-Ara4N ⇌ Lipid IIA + (2Z,6Z,10Z,14Z,18Z,22Z,26Z,30Z,34E,38E)-3,7,11,15,19,23,27,31,35,39,43-undecamethyltetratetraconta-2,6,10,14,18,22,26,30,34,38,42-undecaen-1-yl phosphate  (cytosol)
   Genes: lrs:PX52LOC_02668

32. Undecaprenyl Phosphate-Alpha-L-Ara4N Transferase (rxn22827_c), EC 2.4.2.43
   kdo2-lipid iva + Undecaprenyl phosphate alpha-L-Ara4N ⇌ 4'-alpha-L-Ara4N-alpha-KDO-(2->4)-alpha-KDO-(2->6)-lipid IVA + (2Z,6Z,10Z,14Z,18Z,22Z,26Z,30Z,34E,38E)-3,7,11,15,19,23,27,31,35,39,43-undecamethyltetratetraconta-2,6,10,14,18,22,26,30,34,38,42-undecaen-1-yl phosphate  (cytosol)
   Genes: lrs:PX52LOC_02668

33. UDP-glucose:ditrans,octacis-undecaprenyl-phosphate glucose phosphotransferase (rxn16485_c), EC 2.7.8.31
   (2Z,6Z,10Z,14Z,18Z,22Z,26Z,30Z,34E,38E)-3,7,11,15,19,23,27,31,35,39,43-undecamethyltetratetraconta-2,6,10,14,18,22,26,30,34,38,42-undecaen-1-yl phosphate + UDP-glucose ⇌ alpha-D-Glucopyranosyl-diphospho-ditrans,octacis-undecaprenol + UMP  (cytosol)
   Genes: psu:Psesu_2996 or agv:OJF2_64560 or hni:W911_04430

34. rxn03282 (rxn03282_c), EC 1.1.1.1
   5beta-Cholestane-3alpha,7alpha,26-triol + NAD ⇌ NADH + H+ + 3alpha,7alpha-Dihydroxy-5beta-cholestan-26-al  (cytosol)
   Genes: bxe:Bxe_C1266 or lil:LA_0325 or tpe:Tpen_1516

35. 3alpha,7alpha-Dihydroxy-5beta-cholestan-26-al:NAD+ oxidoreductase (rxn33557_c), EC 1.2.1.3
   3alpha,7alpha-Dihydroxy-5beta-cholestan-26-al + H2O + NAD ⇌ 3alpha,7alpha-Dihydroxy-5beta-cholestanate + NADH + 2 H+  (cytosol)
   Genes: lbj:LBJ_0465 or sld:T261_0279

36. Cytochrome C Oxidase (rxn33884_c), EC 1.7.2.1, 1.9.3.1
   4 Cytochrome c2+ + O2 + 4 H+ ⇌ 4 Cytochrome c3+ + 2 H2O  (cytosol)
   Genes: lbl:LBL_0278 or oct:FTO60_14680 or mtai:Mtai_v1c04510 or lbl:LBL_0277 or hhy:Halhy_4875 or lbj:LBJ_2795 or sfr:Sfri_0258

37. Udp-N-Acetyl-D-Galactosamine:D-Glucuronyl-N-Acetyl-1,3-Beta-D-Galactosaminylproteoglycan Beta-1,4-N-Acetylgalactosaminyltransferase (rxn06741_c), EC 2.4.1.175
   D-Glucuronyl-N-acetyl-1,3-beta-D-galactosaminylproteoglycan + UDP-N-acetyl-D-galactosamine ⇌ N-Acetyl-beta-D-galactosaminyl-1,4-beta-D-glucuronyl-N-acetyl-1,3- beta-D-galactosaminylproteoglycan + UDP  (cytosol)
   Genes: ag:BAC00523 or this:HZT40_01845

38. rxn07391 (rxn07391_c)
   beta-Carotene → Isorenieratene + 8 H+  (cytosol)
   Genes: lep:Lepto7376_3648

39. Aconitate Hydratase, Glyoxysome (rxn35518_c), EC 4.2.1.3
   Citrate ⇌ Isocitrate  (cytosol)
   Genes: lbj:LBJ_4240 or hyf:DTO96_101282

40. Cyanoglycoside glucohydrolase (rxn32425_c), EC 3.2.1.21
   Cyanoglycoside + H2O ⇌ Cyanohydrin + D-Glucose  (cytosol)
   Genes: cell:CBR65_08560 or lxy:O159_27230

41. Se-Adenosylselenohomocysteine hydrolase (rxn03378_c), EC 3.3.1.1
   Se-Adenosylselenohomocysteine + H2O ⇌ Selenohomocysteine + Adenosine  (cytosol)
   Genes: lbj:LBJ_4089

42. Histidinol dehydrogenase (rxn28381_c), EC 1.1.1.23
   H2O + 2 NAD + L-Histidinol ⇌ 2 NADH + 3 H+ + L-Histidine  (cytosol)
   Genes: lbj:LBJ_1668

43. tRNA-guanine:queuine tRNA-ribosyltransferase (rxn06485_c), EC 2.4.2.29
   Base Q + tRNA guanine ⇌ tRNA queuine + Guanine  (cytosol)
   Genes: psf:PSE_3210 or lbj:LBJ_0838

44. CTP:tRNA cytidylyltransferase (rxn16221_c), EC 2.7.7.72
   tRNA with a 3' cytidine + CTP ⇌ tRNA with a 3' CC + PPi + H+  (cytosol)
   Genes: mpz:Marpi_0195 or fmo:C4N19_00565 or lbi:LEPBI_I2850 or bba:Bd1820

45. ATP:tRNA adenylyltransferase (rxn16223_c), EC 2.7.7.72
   tRNA with a 3' CC + ATP ⇌ tRNA with a 3' CCA end + PPi + H+  (cytosol)
   Genes: mpz:Marpi_0195 or fmo:C4N19_00565 or lbi:LEPBI_I2850 or bba:Bd1820

46. Atp:L-Selenomethione S-Adenosyltransferase (rxn03264_c), EC 2.5.1.6
   Selenomethionine + H2O + ATP ⇌ Se-Adenosylselenomethionine + Phosphate + PPi + H+  (cytosol)
   Genes: lwl:FHG68_12670

47. Udp Glucose Nad 6 Oxidoreductase (rxn31394_c)
   H2O + NAD + UDP-glucose → NADH + 4 H+ + UDPglucuronate  (cytosol)
   Genes: lbj:LBJ_0959

48. Alpha-D-Glucuronate:N-Acetyl-Beta-D-Galactosaminyl-(1->4)-Beta-D-Glucuronosyl-Proteoglycan 3-Beta-Glucuronosyltransferase (rxn07241_c), EC 2.4.1.226
   N-Acetyl-beta-D-galactosaminyl-(1->4)-beta-D- glucuronosylproteoglycan + UDPglucuronate ⇌ beta-D-Glucuronosyl-(1->3)-N-acetyl-beta-D-galactosaminyl-(1->4)- beta-D-glucuronosylproteoglycan + UDP  (cytosol)
   Genes: ag:BAC00523 or this:HZT40_01845

49. ATP:N-acetyl-D-glucosamine 1-phosphotransferase (rxn15882_c), EC 2.7.1.162
   ATP + N-Acetyl-beta-D-glucosamine ⇌ 2-acetamido-2-deoxy-1-O-phosphonato-alpha-D-glucopyranose + ADP + H+  (cytosol)
   Genes: bmx:BMS_3390

50. Methanol Hydrogen Peroxide Oxidoreductase (rxn31397_c), EC 1.11.1.21, 1.11.1.6, 1.11.1.7
   H2O2 + Methanol → Formaldehyde + 2 H2O  (cytosol)
   Genes: lbl:LBL_1816 or sauo:BV401_39280

51. 2-dehydro-L-idonate:NADP+ 5-oxidoreductase (rxn15833_c), EC 1.1.1.274
   2-Dehydro-D-galactonate + NADP ⇌ 2,5-diketo-D-gluconate + NADPH + H+  (cytosol)
   Genes: svl:Strvi_6015 or cqf:GBG65_03935

52. Protein N6 Octanoyl Lysine Sulfur Sulfurtransferase (rxn31528_c)
   2 S + S-Adenosyl-L-methionine + Protein N6-(octanoyl)lysine ⇌ L-Methionine + H+ + 5'-Deoxyadenosine + Protein N6-(lipoyl)lysine  (cytosol)
   Genes: lbj:LBJ_1322

53. (3R)-3-hydroxyacyl-CoA hydro-lyase (rxn16544_c), EC 4.2.1.119
   (R)-3-Hydroxyacyl-CoA ⇌ trans-2-Enoyl-CoA + H2O  (cytosol)
   Genes: htu:Htur_2338

54. Dihydrolipoyllysine-Residue (2-Methylpropanoyl)Transferase, Isovaleryl-Coa Forming (rxn35539_c), EC 2.3.1.168
   S-(3-Methylbutanoyl)-dihydrolipoamide + CoA ⇌ Dihydrolipoamide + Isovaleryl-CoA  (cytosol)
   Genes: egn:BMF35_a1745

55. Dihydrolipoamide Dehydrogenase (rxn38078_c), EC 1.8.1.4
   Dihydrolipoamide + NAD ⇌ Lipoamide + NADH + H+  (cytosol)
   Genes: lbj:LBJ_2037 or lbl:LBL_2121 or lbl:LBL_1389

56. 3-Methyl-2-Oxobutanoate:Lipoamide Oxidoreductase(Decarboxylating And Acceptor-2-Methylpropanoylating) (rxn30541_c), EC 1.2.4.4
   H+ + 3-Methyl-2-oxobutanoate + Lipoamide → S-(2-Methylpropionyl)-dihydrolipoamide + CO2  (cytosol)
   Genes: stq:Spith_2022

57. 2-oxoisovalerate dehydrogenase, putative / 3-methyl-2-oxobutanoate dehydrogenase, putative / branched-chain alpha-keto acid dehydrogenase E1 alpha subunit, putative (rxn31250_c), EC 1.2.4.4
   2-Oxo-3-methylvalerate + H+ + Lipoamide ⇌ S-(2-Methylbutanoyl)-dihydrolipoamide + CO2  (cytosol)
   Genes: stq:Spith_2022

58. Dihydrolipoyllysine-Residue (2-Methylpropanoyl)Transferase, 2-Methylbutanoyl-Coa Forming (rxn35537_c), EC 2.3.1.168
   CoA + S-(2-Methylbutanoyl)-dihydrolipoamide ⇌ 2-Methylbutyryl-CoA + Dihydrolipoamide  (cytosol)
   Genes: egn:BMF35_a1745

59. tRNA containing 5-carboxymethylaminomethyl-2-thiouridine:oxygenoxidoreductase (rxn13976_c), EC 1.5.3.-
   tRNA containing cnm5s2U + H2O + O2 ⇌ Glyoxalate + tRNA containing 5-aminomethyl-2-thiouridine + H2O2  (cytosol)
   Genes: lbj:LBJ_0297

60. S-adenosyl-L-methionine:tRNA 5-methylaminomethyl-2-thiouridinemethyltransferase (rxn14216_c), EC 2.1.1.61
   tRNA containing 5-aminomethyl-2-thiouridine + S-Adenosyl-L-methionine ⇌ tRNA containing 5-methylaminomethyl-2-thiouridylate + S-Adenosyl-homocysteine + H+  (cytosol)
   Genes: lbj:LBJ_0297

61. Nicotinate Nucleotide Pyrophosphate Phosphoribosyltransferase Carboxylating (rxn31437_c)
   H+ + 5 PRPP + 3 Quinolinate → 6 PPi + 13 CO + 3 Nicotinate ribonucleotide  (cytosol)
   Genes: lbl:LBL_2241

62. 2-Acylglycerol Acylhydrolase (rxn00984_c), EC 3.1.1.23
   2-Glyceride + H2O ⇌ Carboxylic acid + H+ + Glycerol  (cytosol)
   Genes: pset:THL1_3734

63. Monocarboxylic acid amide amidohydrolase (rxn06522_c), EC 3.5.1.4
   Monocarboxylic acid amide + H2O ⇌ NH3 + Carboxylic acid  (cytosol)
   Genes: lagg:B0E33_10030

64. Melibiose Galactohydrolase (Glc-A) (rxn34775_c)
   H2O + Melibiose ⇌ Galactose + ALPHA-D-GLUCOSE  (cytosol)
   Genes: lbj:LBJ_2282

65. [enzyme]-S-sulfanylcysteine:tRNA-uridine sulfurtransferase(ATP-hydrolysing) (rxn14132_c), EC 2.8.1.4
   tRNA uridine + C15812 + ATP ⇌ tRNA containing s2U + C15811 + PPi + AMP  (cytosol)
   Genes: lbj:LBJ_0986

66. 4-(phosphonooxy)threonine:NAD oxidoreductase (rxn11663_c), EC 1.1.1.262
   NAD + 4-(Phosphonooxy)-threonine → NADH + CO2 + 3-Amino-2-oxopropyl phosphate  (cytosol)
   Genes: lbj:LBJ_0753

67. 1.3.1.10-RXN (rxn37889_c), EC 1.3.1.104, 1.3.1.39
   Acyl-[acyl-carrier protein] + NADP ⇌ trans-2,3-Dehydroacyl-[acyl-carrier protein] + NADPH + H+  (cytosol)
   Genes: lkm:EFP84_19320

68. ethanol:quinone oxidoreductase (rxn16323_c), EC 1.1.5.5
   Ethanol + Q ⇌ Acetaldehyde + QH2  (cytosol)
   Genes: izh:FEM41_11950

69. Acylphosphatase (rxn34191_c), EC 3.6.1.7
   H2O + 1,3-Bisphospho-D-glycerate → Phosphate + H+ + 3-Phosphoglycerate  (cytosol)
   Genes: lbj:LBJ_0416

70. DNA replication (dna_rxn)
   dATP + 0.5 dCTP + TTP + 0.5 dGTP + 4 ATP + H2O → DNA replication + 4 ADP + 4 Phosphate + PPi  (cytosol)

71. 2-Methylpropanoyl-CoA CoA-carbonylmutase (rxn00877_c), EC 5.4.99.13
   Isobutyryl-CoA → Butyryl-CoA  (cytosol)

72. RNA transcription (rna_rxn)
   0.5 CTP + 0.5 UTP + 2 ATP + 0.5 GTP + H2O → RNA transcription + 2 ADP + 2 Phosphate + PPi  (cytosol)

73. Phosphatidylglycerol synthase (n-C18:0) (rxn09113_c), EC 2.7.8.5
   CDP-1,2-dioctadecanoylglycerol + Glycerol-3-phosphate → Phosphatidylglycerophosphate dioctadecanoyl + CMP  (cytosol)

74. phosphatidylglycerol phosphate phosphatase (n-C18:0) (rxn09106_c), EC 3.1.3.27
   H2O + Phosphatidylglycerophosphate dioctadecanoyl → Phosphate + H+ + Phosphatidylglycerol dioctadecanoyl  (cytosol)

75. Lipid composition (lipid_rxn)
   0.005 Phosphatidylglycerophosphate dihexadecanoyl + 0.005 Phosphatidylglycerol dioctadecanoyl + 0.005 Diglucosyl-1,2 dipalmitoylglycerol + 0.005 Diglucosyl-1,2 dimyristoylglycerol + 0.005 Monoglucosyl-1,2 dimyristoylglycerol + 0.005 Phosphatidylglycerophosphate ditetradecanoyl + 0.005 Monoglucosyl-1,2 dipalmitoylglycerol → Lipid  (cytosol)

76. fatty-acyl-CoA synthase (n-C18:0CoA) (rxn09427_c)
   2 NADPH + 3 H+ + Malonyl-CoA + Palmitoyl-CoA → H2O + 2 NADP + CoA + CO2 + strcoa  (cytosol)

77. 4-amino-2-methyl-5-phosphomethylpyrimidine synthetase (rxn08131_c)
   H2O + NAD + AIR → NADH + 2 Formate + 3 H+ + 4-Amino-5-phosphomethyl-2-methylpyrimidine  (cytosol)

78. ribose 5-phosphate phosphatase (rxn09222_c)
   H2O + ribose-5-phosphate → Phosphate + D-Ribose  (cytosol)

79. nicotinamide riboside kinase (rxn11355_c)
   D-Ribose + ATP + Nicotinamide → H2O + ADP + Nicotinamide ribonucleotide  (cytosol)

80. protoporphyrinogen oxidase anaerobic (rxn13893_c)
   ProtoporphyrinogenIX → 6 H+ + Protoporphyrin  (cytosol)

81. Glycerol-3-Phosphate: Acyl-Coa Acyltransferase (16:0) (rxn10202_c), EC 2.3.1.15
   H+ + Glycerol-3-phosphate + Palmitoyl-CoA → CoA + 1-hexadecanoyl-sn-glycerol 3-phosphate  (cytosol)

82. palmitoyl-1-acylglycerol-3-phosphate O-acyltransferase (rxn10211_c), EC 2.3.1.51
   1-hexadecanoyl-sn-glycerol 3-phosphate + Palmitoyl-CoA → 1,2-dihexadecanoyl-sn-glycerol 3-phosphate + CoA  (cytosol)

83. CDP-diacylglycerol synthetase (n-C16:0) (rxn08309_c), EC 2.7.7.41
   CTP + 1,2-dihexadecanoyl-sn-glycerol 3-phosphate → CDP-1,2-dihexadecanoylglycerol + PPi + H+  (cytosol)

84. Phosphatidylglycerol synthase (n-C16:0) (rxn09111_c), EC 2.7.8.5
   Glycerol-3-phosphate + CDP-1,2-dihexadecanoylglycerol → CMP + Phosphatidylglycerophosphate dihexadecanoyl  (cytosol)

85. Phosphatidate phosphatase (n-C16:0) (rxn09065_c), EC 3.1.3.4
   H2O + 1,2-dihexadecanoyl-sn-glycerol 3-phosphate → Phosphate + H+ + 1,2-Diacyl-sn-glycerol dihexadecanoyl  (cytosol)

86. palmitoyl-UDP-glucosyltransferase (monoglucosyl) (rxn10280_c)
   1,2-Diacyl-sn-glycerol dihexadecanoyl + UDP-glucose → Monoglucosyl-1,2 dipalmitoylglycerol + UDP  (cytosol)

87. palmitoyl-UDP-glucosyltransferase (diglucosyl) (rxn10271_c)
   UDP-glucose + Monoglucosyl-1,2 dipalmitoylglycerol → UDP + Diglucosyl-1,2 dipalmitoylglycerol  (cytosol)

88. RXN-10033 (rxn20819_c)
   NH3 + H+ + 5-Dehydroquinate → ABEE + 4 H2O  (cytosol)

89. Cofactor Pool (cofactor_rxn)
   0.005 BIOT + 0.005 PAN + 0.005 Pyridoxol + 0.005 Folate + 0.005 Nicotinamide + 0.005 ABEE + 0.005 Riboflavin + 0.005 Thiamin + 0.005 Co2+ + 0.005 Mn2+ + 0.005 Mg + 0.005 Na+ + 0.005 Ca2+ + 0.005 Fe2+ + 0.005 K+ + 0.005 Cl- + 0.005 Acetyl-CoA + 0.0005 CoA + 0.0005 FAD + 0.005 NAD + 0.005 NADH + 0.005 NADP + 0.005 NADPH + 0.005 ATP + 0.005 ADP + 0.5 Phosphate + 0.005 PPi + 0.005 GTP + 0.005 GDP → Cofactor Pool  (cytosol)

90. L-Aspartate:ammonia ligase (ADP-forming) (rxn00339_c), EC 6.3.1.4
   ATP + NH3 + L-Aspartate → L-Asparagine + ADP + Phosphate + H+  (cytosol)

91. myristoyl-glycerol-3-phosphate O-acyltransferase (rxn10203_c), EC 2.3.1.15
   Glycerol-3-phosphate + Myristoyl-CoA → CoA + 1-tetradecanoyl-sn-glycerol 3-phosphate  (cytosol)

92. 1-tetradecanoyl-sn-glycerol 3-phosphate O-acyltransferase (n-C14:0) (rxn08084_c), EC 2.3.1.51
   1-tetradecanoyl-sn-glycerol 3-phosphate + H+ + Myristoyl-ACP → 1,2-ditetradecanoyl-sn-glycerol 3-phosphate + ACP  (cytosol)

93. CDP-diacylglycerol synthetase (n-C14:0) (rxn08307_c), EC 2.7.7.41
   1,2-ditetradecanoyl-sn-glycerol 3-phosphate + CTP → PPi + H+ + CDP-1,2-ditetradecanoylglycerol  (cytosol)

94. Phosphatidylglycerol synthase (n-C14:0) (rxn09109_c), EC 2.7.8.5
   CDP-1,2-ditetradecanoylglycerol + Glycerol-3-phosphate → Phosphatidylglycerophosphate ditetradecanoyl + CMP  (cytosol)

95. Phosphatidate phosphatase (n-C14:0) (rxn09063_c), EC 3.1.3.4
   H2O + 1,2-ditetradecanoyl-sn-glycerol 3-phosphate → Phosphate + H+ + 1,2-Diacyl-sn-glycerol ditetradecanoyl  (cytosol)

96. myristoyl-UDP-glucosyltransferase (monoglucosyl) (rxn10281_c)
   1,2-Diacyl-sn-glycerol ditetradecanoyl + UDP-glucose → UDP + Monoglucosyl-1,2 dimyristoylglycerol  (cytosol)

97. myristoyl-UDP-glucosyltransferase (diglucosyl) (rxn10272_c)
   UDP-glucose + Monoglucosyl-1,2 dimyristoylglycerol → UDP + Diglucosyl-1,2 dimyristoylglycerol  (cytosol)

98. myristoyl-1-acylglycerol-3-phosphate O-acyltransferase (rxn10212_c), EC 2.3.1.51
   H+ + Myristoyl-CoA + 1-tetradecanoyl-sn-glycerol 3-phosphate → CoA + 1,2-ditetradecanoyl-sn-glycerol 3-phosphate  (cytosol)

99. phosphoribosylaminoimidazole carboxylase (ATP-dependent) (rxn10053_c)
   H2O + ATP + CO2 + AIR → ADP + Phosphate + 2 H+ + 5'-Phosphoribosyl-4-carboxy-5-aminoimidazole  (cytosol)

100. L-Arginine,NADPH:oxygen oxidoreductase (nitric-oxide-forming) (rxn00399_c), EC 1.14.13.39
   NADPH + 3 O2 + 2 L-Arginine → 2 H2O + NADP + H+ + 2 Citrulline + 2 NO  (cytosol)

Genes: por:APT59_05425, lbl:LBL_0234, mthd:A3224_11795, sye:Syncc9902_0114, tvi:Thivi_0880, macr:BHM04_11820, lmay:DPV73_15830, tig:THII_0054, ant:Arnit_2555, ant:Arnit_2552, ebs:ECTOBSL9_2781, tcb:TCARB_0883, lbj:LBJ_0407, lis:LIL_12325, lbj:LBJ_2956, lbj:LBJ_1097, lmay:DPV73_13490, lbj:LBJ_1227, lbj:LBJ_0465, sld:T261_0279, lbj:LBJ_2037, lbl:LBL_2121, lbl:LBL_1389, pdx:Psed_6431, tph:TPChic_0981, afw:Anae109_2257, tjr:TherJR_1765, pcay:FRD00_14370, twi:Thewi_2301, slac:SKTS_23530, ppsc:EHS13_33865, dms:E8L03_02300, csn:Cyast_1025, mbu:Mbur_1899, ahs:AHALO_1314, acp:A2cp1_2585, mpy:Mpsy_3013, agv:OJF2_49420, des:DSOUD_1479, dak:DaAHT2_1538, sua:Saut_0637, pseg:D3H65_14115, dwd:DSCW_56680, acy:Anacy_4400, aab:A4R43_11530, mthr:MSTHT_0740, ppd:Ppro_1380, dsf:UWK_03168, htr:EPV75_06100, din:Selin_2550, gba:J421_2715, pace:A6070_09145, dwd:DSCW_34400, mbu:Mbur_2108, tjr:TherJR_0424, wsu:WS0414, cpo:COPRO5265_1143, cth:Cthe_0605, lbj:LBJ_2501, lbj:LBJ_1361, lbj:LBJ_2577, msv:Mesil_2028, mmb:Mmol_1788, lbj:LBJ_1904, hpaz:K756_11830, dat:HRM2_16600, tmo:TMO_c0137, pact:CA264_10595, lbl:LBL_4260, kst:KSMBR1_2007, dal:Dalk_2742, stq:Spith_2022, cdq:BOQ54_18705, oca:OCAR_7391, azc:AZC_0928, rpt:Rpal_0824, nmv:NITMOv2_0338, lbl:LBL_0193, dax:FDQ92_10490, bih:BIP78_0246, nth:Nther_0884, thg:TCELL_1277, tsc:TSC_c14200, hut:Huta_2227, emi:Emin_1130, bme:BMEI1779, pof:GS400_07980, lbj:LBJ_1076, rub:GBA63_11955, lbj:LBJ_1077, lrs:PX52LOC_02668, bxe:Bxe_C1266, lil:LA_0325, tpe:Tpen_1516, vas:GT360_09370, lew:DAI21_21145, salh:HMF8227_02526, amac:MASE_09290, scot:HBA18_16695, esc:Entcl_0775, sks:FCN78_13890, kor:AWR26_15100, enf:AKI40_0896, psu:Psesu_2996, agv:OJF2_64560, hni:W911_04430, lbl:LBL_0278, oct:FTO60_14680, mtai:Mtai_v1c04510, lbl:LBL_0277, hhy:Halhy_4875, lbj:LBJ_2795, sfr:Sfri_0258, ag:BAC00523, this:HZT40_01845, lep:Lepto7376_3648, lbj:LBJ_4240, hyf:DTO96_101282, cell:CBR65_08560, lxy:O159_27230, lbj:LBJ_4089, lbj:LBJ_1668, psf:PSE_3210, lbj:LBJ_0838, mpz:Marpi_0195, fmo:C4N19_00565, lbi:LEPBI_I2850, bba:Bd1820, lwl:FHG68_12670, lbl:LBL_1318, lbj:LBJ_1967, lbj:LBJ_0959, lbj:LBJ_2023, bmx:BMS_3390, lbl:LBL_1816, sauo:BV401_39280, svl:Strvi_6015, cqf:GBG65_03935, lbj:LBJ_1322, htu:Htur_2338, egn:BMF35_a1745, lbj:LBJ_0297, lbl:LBL_2241, pset:THL1_3734, lbj:LBJ_2282, lagg:B0E33_10030, lbj:LBJ_0986, lbj:LBJ_0753, lkm:EFP84_19320, izh:FEM41_11950, lbj:LBJ_0416